Glycine, serine, alanine, and threonine metabolism in Vibrio parahaemolyticus AN 5034
Subsystem of AGORA2 Vibrio parahaemolyticus AN 5034, a genome-scale metabolic model of Vibrio parahaemolyticus AN 5034, version 2.01. It holds 25 reactions and 47 genes.

- L-aspartate + ATP -> 4-Phospho-L-aspartate + ADP in the cytosol. aspartate kinase, irreversible, encoded by 563773.3.2803.peg or 563773.3.29.peg or 563773.3.3093.peg or 563773.3.517.peg.
- L-Aspartate 4-semialdehyde + NADP+ + phosphate <-> 4-Phospho-L-aspartate + H+ + NADPH in the cytosol. aspartate-semialdehyde dehydrogenase (EC 1.2.1.11), encoded by 563773.3.2652_2.peg or 563773.3.2716_2.peg. MetaNetX MNXR832.
- Choline + NAD+ -> betaine aldehyde + H+ + NADH in the cytosol. choline dehydrogenase (EC 1.1.1.-, 1.1.1.1), encoded by (WP_005477133.1 or VIPARAN5034_RS18460) or (WP_005482586.1 or WP_005454895.1 or VIPARAN5034_RS11875 or WP_005483569.1 or WP_005477400.1 or WP_005479913.1 or VIPARAN5034_RS13650 or VIPARAN5034_RS05915). Rhea 33054; KEGG R08557; MetaNetX MNXR96697.
- betaine aldehyde + H2O + NAD+ -> glycine betaine + 2 H+ + NADH in the cytosol. betaine-aldehyde dehydrogenase (EC 1.2.1.8), encoded by VIPARAN5034_RS18465. Rhea 15308; KEGG R02565; MetaNetX MNXR96237.
- betaine aldehyde + H2O + NADP+ -> glycine betaine + 2 H+ + NADPH in the cytosol. betaine-aldehyde dehydrogenase (EC 1.2.1.8), encoded by VIPARAN5034_RS18465. Rhea 30070; KEGG R02566; MetaNetX MNXR96238.
- L-homoserine + NAD+ <-> L-Aspartate 4-semialdehyde + H+ + NADH in the cytosol. homoserine dehydrogenase (NADH) (EC 1.1.1.3), encoded by 563773.3.29_1.peg or 563773.3.517_1.peg. MetaNetX MNXR3044.
- L-homoserine + NADP+ <-> L-Aspartate 4-semialdehyde + H+ + NADPH in the cytosol. homoserine dehydrogenase (NADPH) (EC 1.1.1.3), encoded by 563773.3.29.peg or 563773.3.517.peg. MetaNetX MNXR3045.
- ATP + L-homoserine -> ADP + H+ + O-phosphonato-L-homoserine(2-) in the cytosol. homoserine kinase (EC 2.7.1.39), encoded by 563773.3.30_6.peg. Rhea 13988; KEGG R01771; MetaNetX MNXR100737.
- H2O + O-phosphonato-L-homoserine(2-) -> phosphate + L-threonine in the cytosol. Threonine Synthase (EC 4.2.3.1), encoded by 563773.3.31.peg. KEGG R01466; MetaNetX MNXR104846.
- L-threonine -> Acetaldehyde + Glycine in the cytosol. Threonine aldolase, encoded by 563773.3.1403.peg or 563773.3.3048.peg.
- Glycine + H+ + Lipoylprotein -> S-Aminomethyldihydrolipoylprotein + CO2 in the cytosol. glycine-cleavage complex (EC 1.4.4.2), encoded by VIPARAN5034_RS07020. MetaNetX MNXR55549.
- S-Aminomethyldihydrolipoylprotein + 5,6,7,8-Tetrahydrofolate -> Dihydrolipolprotein + 5,10-Methylenetetrahydrofolate + Ammonium in the cytosol. glycine cleavage complex (EC 2.1.2.10), encoded by (VIPARAN5034_RS07025 and VIPARAN5034_RS07040) or (VIPARAN5034_RS03320 or WP_005457769.1 or WP_005480657.1). MetaNetX MNXR82977.
- Dihydrolipolprotein + NAD+ -> H+ + Lipoylprotein + NADH in the cytosol. glycine-cleavage complex (EC 1.8.1.4), encoded by WP_005457207.1 or (VIPARAN5034_RS07025 and VIPARAN5034_RS07020) or (VIPARAN5034_RS07025 and unknown genes. MetaNetX MNXR2572.
- Acetyl-CoA + Glycine <-> L-2-amino-3-oxobutanoic acid + CoA in the cytosol. glycine C-acetyltransferase (EC 2.3.1.29), encoded by 563773.3.4045_4.peg. MetaNetX MNXR69171.
- NAD+ + L-threonine -> L-2-amino-3-oxobutanoic acid + H+ + NADH in the cytosol. L-threonine dehydrogenase (EC 1.1.1.103), encoded by 563773.3.4044.peg. MetaNetX MNXR69968.
- L-threonine -> 2-Oxobutanoate + Ammonium in the cytosol. L-Threonine Deaminase (EC 4.3.1.19), encoded by 563773.3.313_3.peg. KEGG R00996; MetaNetX MNXR104714.
- H2O + H+ + O-Carbamoyl-L-serine <-> CO2 + 2 Ammonium + Pyruvate in the cytosol. O-carbamoyl-L-serine ammonia-lyase (decarboxylating; pyruvate-forming), encoded by WP_005481453.1 or WP_005483216.1.
- Pyruvate + L-serine <-> L-alanine + 3-hydroxypyruvate in the cytosol. serine-pyruvate aminotransferase (EC 2.6.1.51), encoded by VIPARAN5034_RS15740 and VIPARAN5034_RS15740. KEGG R00585; MetaNetX MNXR104504.
- H+ + 3-hydroxypyruvate + NADH <-> D-glycerate + NAD+ in the cytosol. glycerate dehydrogenase (EC 1.1.1.29), encoded by VIPARAN5034_RS15915 or VIPARAN5034_RS15915. MetaNetX MNXR2769.
- H+ + 3-hydroxypyruvate + NADPH <-> D-glycerate + NADP+ in the cytosol. Glycerate dehydrogenase (NADP) (EC 1.1.1.79, 1.1.1.81), encoded by VIPARAN5034_RS15915 or VIPARAN5034_RS15915. MetaNetX MNXR3016.
- 3-phosphonatooxypyruvate(3-) + L-glutamate -> 2-Oxoglutarate + O-Phospho-L-serine in the cytosol. Phosphoserine Transaminase (EC 2.6.1.52), encoded by 563773.3.981_2.peg. Rhea 14332; KEGG R04173; MetaNetX MNXR103225.
- H2O + O-Phospho-L-serine -> phosphate + L-serine in the cytosol. Phosphoserine Phosphatase (L-Serine) (EC 3.1.3.3), encoded by 563773.3.2915_4.peg or 563773.3.4366_4.peg or 563773.3.4609_4.peg. Rhea 21211; KEGG R00582; MetaNetX MNXR103260.
- L-serine + 5,6,7,8-Tetrahydrofolate -> Glycine + H2O + 5,10-Methylenetetrahydrofolate in the cytosol. glycine hydroxymethyltransferase, encoded by 563773.3.1410.peg or 563773.3.232.peg.
- L-serine <-> D-serine in the cytosol. Serine racemase (EC 5.1.1.10, 5.1.1.18), encoded by VIPARAN5034_RS15450 or VIPARAN5034_RS02180.
- D-serine -> Ammonium + Pyruvate in the cytosol. d_Serine deaminase (EC 4.3.1.18), encoded by VIPARAN5034_RS04925 or WP_005483547.1. MetaNetX MNXR84189.

Genes: 563773.3.2652_2.peg, 563773.3.2716_2.peg, 563773.3.2803.peg, 563773.3.29.peg, 563773.3.3093.peg, 563773.3.517.peg, VIPARAN5034_RS18465, WP_005477133.1, VIPARAN5034_RS18460, WP_005482586.1, WP_005454895.1, VIPARAN5034_RS11875, WP_005483569.1, WP_005477400.1, WP_005479913.1, VIPARAN5034_RS13650, VIPARAN5034_RS05915, VIPARAN5034_RS07020, VIPARAN5034_RS07025, VIPARAN5034_RS07040, VIPARAN5034_RS03320, WP_005457769.1, WP_005480657.1, WP_005457207.1, 563773.3.1410.peg, 563773.3.232.peg, 563773.3.4045_4.peg, VIPARAN5034_RS15915, 563773.3.29_1.peg, 563773.3.517_1.peg, 563773.3.30_6.peg, WP_005481453.1, WP_005483216.1, 563773.3.981_2.peg, 563773.3.2915_4.peg, 563773.3.4366_4.peg, 563773.3.4609_4.peg, VIPARAN5034_RS04925, WP_005483547.1, VIPARAN5034_RS15450, VIPARAN5034_RS02180, VIPARAN5034_RS15740, 563773.3.1403.peg, 563773.3.3048.peg, 563773.3.4044.peg, 563773.3.313_3.peg, 563773.3.31.peg